AGORA 1.03 Enterococcus faecalis TX2134: Butanoate metabolism
Organism: Enterococcus faecalis TX2134
4 reactions and 3 genes.

reaction | equation | compartment | EC | gene rule | PMID
acetolactate decarboxylase | (S)-2-Acetolactate + H+ -> (R)-Acetoin + CO2 | cytosol | 4.1.1.5 | 749518.3.peg.87 | -
acetoin dehydrogenase complex | (R)-Acetoin + CoA + NAD+ <-> acetaldehyde + Acetyl-CoA + H+ + NADH | cytosol | - | - | -
Butyrate kinase, reversible | ATP + butyrate <-> ADP + Butanoyl phosphate | cytosol | 2.7.2.7 | 749518.3.peg.434 | -
Phosphate butyryltransferase (EC 2.3.1.19) | Butanoyl-CoA + phosphate <-> Butanoyl phosphate + CoA | cytosol | 2.3.1.19 | 749518.3.peg.433 | -

Genes: 749518.3.peg.87, 749518.3.peg.434, 749518.3.peg.433